One subsystem of AGORA2 Escherichia coli P12b, a genome-scale metabolic model of Escherichia coli P12b, version 2.01: 11 reactions and 9 genes.

reaction | equation | compartment | EC | gene rule | PMID
Acetyl Coenzyme A C-Acetyltransferase | 2 Acetyl-CoA <-> Acetoacetyl-CoA + CoA | cytosol | 2.3.1.9 | (Escherichia_coli_P12b__.RAST.CDS.2734 or Escherichia_coli_P12b__.RAST.CDS.2603 or Escherichia_coli_P12b__.RAST.CDS.4445) or (Escherichia_coli_P12b__.RAST.CDS.2603 or Escherichia_coli_P12b__.RAST.CDS.3306 or Escherichia_coli_P12b__.RAST.CDS.4445 or Escherichia_coli_P12b__.RAST.CDS.2734) | -
anthranilate synthase | chorismate + L-glutamine -> anthranilate + L-glutamate + H+ + Pyruvate | cytosol | 4.1.3.27 | Escherichia_coli_P12b__.RAST.CDS.2052 and Escherichia_coli_P12b__.RAST.CDS.2053 | -
anthranilate phosphoribosyltransferase | anthranilate + 5-Phospho-alpha-D-ribose 1-diphosphate -> Diphosphate + N-(5-Phospho-D-ribosyl)anthranilate | cytosol | 2.4.2.18 | Escherichia_coli_P12b__.RAST.CDS.2053 | -
phosphoribosylanthranilate isomerase | N-(5-Phospho-D-ribosyl)anthranilate <-> 1-(2-Carboxyphenylamino)-1-deoxy-D-ribulose 5-phosphate | cytosol | 5.3.1.24 | Escherichia_coli_P12b__.RAST.CDS.2054 | -
indole-3-glycerol-phosphate synthase | 1-(2-Carboxyphenylamino)-1-deoxy-D-ribulose 5-phosphate + H+ -> C-(3-Indolyl)-glycerol 3-phosphate + CO2 + H2O | cytosol | 4.1.1.48 | Escherichia_coli_P12b__.RAST.CDS.2054 | -
tryptophan synthase (indoleglycerol phosphate) | C-(3-Indolyl)-glycerol 3-phosphate + L-serine -> Glyceraldehyde 3-phosphate + H2O + L-tryptophan | cytosol | 4.2.1.20 | Escherichia_coli_P12b__.RAST.CDS.2056 and Escherichia_coli_P12b__.RAST.CDS.2055 | -
(1S,2R)-1-C-(indol-3-yl)glycerol 3-phosphate | C-(3-Indolyl)-glycerol 3-phosphate <-> Glyceraldehyde 3-phosphate + Indole | cytosol | 4.2.1.20 | Escherichia_coli_P12b__.RAST.CDS.2056 and Escherichia_coli_P12b__.RAST.CDS.2055 | -
tryptophan synthase (indole) | Indole + L-serine -> H2O + L-tryptophan | cytosol | 4.2.1.122, 4.2.1.20 | Escherichia_coli_P12b__.RAST.CDS.2055 and Escherichia_coli_P12b__.RAST.CDS.2056 | -
Tryptophan 2-monooxygenase | O2 + L-tryptophan -> CO2 + H2O + Indole-3-acetamide | cytosol | 1.13.12.3 | - | -
Tryptophanase (L-tryptophan) irreversible | H2O + L-tryptophan -> Indole + Ammonium + Pyruvate | cytosol | - | - | -
anthranilate synthase 2 | chorismate + Ammonium -> anthranilate + H2O + H+ + Pyruvate | cytosol | 4.1.3.27 | Escherichia_coli_P12b__.RAST.CDS.2052 and Escherichia_coli_P12b__.RAST.CDS.2053 | -

Genes: Escherichia_coli_P12b__.RAST.CDS.2734, Escherichia_coli_P12b__.RAST.CDS.2603, Escherichia_coli_P12b__.RAST.CDS.4445, Escherichia_coli_P12b__.RAST.CDS.3306, Escherichia_coli_P12b__.RAST.CDS.2053, Escherichia_coli_P12b__.RAST.CDS.2052, Escherichia_coli_P12b__.RAST.CDS.2054, Escherichia_coli_P12b__.RAST.CDS.2056, Escherichia_coli_P12b__.RAST.CDS.2055

Subsystem: Tryptophan metabolism